L-valine biosynthesis in an organism or community that the file does not name
Subsystem of 374_genome (pavan-kumar-s/community_modelling), a genome-scale metabolic model of an organism or community that the file does not name. It holds 3 reactions and 1 gene.

1. L-Leucine:2-oxoglutarate aminotransferase, EC 2.6.1.6, 2.6.1.42
   2-Oxoglutarate + L-Leucine ⇌ L-Glutamate + 4MOP  (cytosol)
   Genes: NODE_4_113640_112609

2. L-Valine:2-oxoglutarate aminotransferase, EC 2.6.1.6, 2.6.1.42
   2-Oxoglutarate + L-Valine ⇌ L-Glutamate + 3-Methyl-2-oxobutanoate  (cytosol)
   Genes: NODE_4_113640_112609

3. L-Isoleucine:2-oxoglutarate aminotransferase, EC 2.6.1.6, 2.6.1.42
   2-Oxoglutarate + L-Isoleucine ⇌ L-Glutamate + 3MOP  (cytosol)
   Genes: NODE_4_113640_112609